A KEGG organism pathway
Organism: Acinetobacter sp. Ac-14 (Prokaryotes > Bacteria > other Gammaproteobacteria > Acinetobacter)
The steps and any description are KEGG's general ones. This genome's genes are matched to them by orthology.
Only part of this genome's gene assignments is listed here.

Genes
  dnaK (IOD65_00830): molecular chaperone DnaK [K04043]
  groL (IOD65_05255): chaperonin GroEL [K04077; EC 5.6.1.7]
  htpG (IOD65_18185): molecular chaperone HtpG [K04079]

This pathway is Integrated stress response (ISR) signaling pathway - Acinetobacter sp. Ac-14.
KEGG pathway acic04156
Class: Cellular Processes > Cell growth and death
